Lactobacillus plantarum strain RI-513 (Tjmoutinho/Lactobacillus): Tryptophan metabolism
Organism: Lactiplantibacillus plantarum
3 reactions and 2 genes.
The model file names no subsystems; reactions are grouped by the subsystem or pathway that their identifiers have in BiGG, VMH, KEGG or MetaCyc, so a group may be only a fragment of its pathway.

1. rxn03366 (rxn03366_c), EC 1.2.1.-
   H2O + NADP + 5-(2'-Formylethyl)-4,6-dihydroxypicolinate <-> NADPH + 2 H+ + 5-(2'-Carboxyethyl)-4,6-dihydroxypicolinate  (cytosol)
   Genes: 1590_._382_._peg_._522

2. rxn03365 (rxn03365_c), EC 1.2.1.-
   H2O + NAD + 5-(2'-Formylethyl)-4,6-dihydroxypicolinate <-> NADH + 2 H+ + 5-(2'-Carboxyethyl)-4,6-dihydroxypicolinate  (cytosol)
   Genes: 1590_._382_._peg_._522

3. Indole-3-acetamide amidohydrolase (rxn02222_c), EC 3.5.1.4
   H2O + Indole-3-acetamide -> NH3 + Indoleacetate  (cytosol)
   Genes: 1590_._382_._peg_._210